blankName (bsc-life/mteapy): Drug metabolism (part 2 of 4)
Organism: Homo sapiens
572 reactions and 55 genes.

142. efflux of simvastatin dihydroxy acid form into bile (MAR12838)
   ATP [cytosol] + H2O [cytosol] + simvastatin dihydroxy acid form [cytosol] => ADP [cytosol] + H+ [cytosol] + Pi [cytosol] + simvastatin dihydroxy acid form [extracellular]
   Genes: ABCB1
   Evidence: PMID 19482594, 16321621, 15497697
   Note: ISBN:9780071769396

143. efflux of simvastatin dihydroxy acid form into hepatic vein (MAR12840)
   simvastatin dihydroxy acid form [cytosol] <=> simvastatin dihydroxy acid form [extracellular]
   Evidence: PMID 1971563

144. conversion of open acid form to lactone form of simvastatin (MAR12845)
   ATP + simvastatin dihydroxy acid form => AMP + PPi + simvastatin lactone form  (cytosol)
   Evidence: PMID 11950779

145. SMVitr (MAR13012)
   simvastatin lactone form [cytosol] <=> simvastatin lactone form [endoplasmic reticulum]

146. formation of 3,5-dihydrodoil simvastatin (MAR12363), EC 1.14.13.-, 1.14.14.1
   H+ + NADPH + O2 + simvastatin lactone form => NADP+ + 3',5'-dihydrodiol-simvastatin-lactone form  (endoplasmic reticulum)
   Genes: CYP2D6 or CYP3A5 or CYP2C8 or CYP3A4
   Evidence: PMID 9321523

147. 35DSMVitr (MAR12890)
   3',5'-dihydrodiol-simvastatin-lactone form [endoplasmic reticulum] <=> 3',5'-dihydrodiol-simvastatin-lactone form [cytosol]

148. efflux of 3,5-dihydrodiol-simvastatin-lactone form into bile (MAR12364)
   ATP [cytosol] + H2O [cytosol] + 3',5'-dihydrodiol-simvastatin-lactone form [cytosol] => ADP [cytosol] + H+ [cytosol] + Pi [cytosol] + 3',5'-dihydrodiol-simvastatin-lactone form [extracellular]
   Evidence: PMID 19482594, 16321621, 15497697
   Note: ISBN:9780071769396

149. oxidation of simvastatin to 6-beta-hydroxy simvastatin (MAR12439), EC 1.14.13.-, 1.14.14.1
   H+ + NADPH + O2 + simvastatin lactone form => H2O + NADP+ + 6'-beta-hydroxy simvastatin lactone  (endoplasmic reticulum)
   Genes: CYP2D6 or CYP3A5 or CYP2C8 or CYP3A4
   Evidence: PMID 9321523, 9804052, 1976071, 1971563, 15998357, 9217719, 16388406

150. acid catalyzed rearrangement of 6-beta-hydroxy-simvastatin to 3-hydroxy simvastatin (MAR12381), EC 1.14.13.-, 1.14.14.1
   6'-beta-hydroxy simvastatin lactone => 3'-hydroxy-simvastatin-lactone form  (endoplasmic reticulum)
   Genes: CYP2D6 or CYP3A5 or CYP2C8 or CYP3A4
   Evidence: PMID 9321523, 9804052, 1976071, 1971563, 15998357, 9217719, 16388406

151. 3HSMVitr (MAR12899)
   3'-hydroxy-simvastatin-lactone form [endoplasmic reticulum] <=> 3'-hydroxy-simvastatin-lactone form [cytosol]

152. conversion of 3-hydroxy simvastatin lactone to acid form (MAR12379), EC 3.1.1.2
   H2O + 3'-hydroxy-simvastatin-lactone form => H+ + 3'-hydroxy-simvastatin-acid form  (cytosol)
   Genes: PON3
   Evidence: PMID 1976071, 9321523

153. efflux of 3-hydroxy-simvastatin-acid form into bile (MAR12380)
   ATP [cytosol] + H2O [cytosol] + 3'-hydroxy-simvastatin-acid form [cytosol] => ADP [cytosol] + H+ [cytosol] + Pi [cytosol] + 3'-hydroxy-simvastatin-acid form [extracellular]
   Evidence: PMID 19482594, 16321621, 15497697
   Note: ISBN:9780071769396

154. 6HSMVitr (MAR12918)
   6'-beta-hydroxy simvastatin lactone [endoplasmic reticulum] <=> 6'-beta-hydroxy simvastatin lactone [cytosol]

155. conversion of 6-beta-hydroxy simvastatin lactone to acid form (MAR12437), EC 3.1.1.2
   H2O + 6'-beta-hydroxy simvastatin lactone => H+ + 6'-beta-hydroxy simvastatin acid  (cytosol)
   Genes: PON3
   Evidence: PMID 1976071, 9321523

156. efflux of 6-beta-hydroxy simvastatin acid into bile (MAR12438)
   ATP [cytosol] + H2O [cytosol] + 6'-beta-hydroxy simvastatin acid [cytosol] => ADP [cytosol] + H+ [cytosol] + Pi [cytosol] + 6'-beta-hydroxy simvastatin acid [extracellular]
   Evidence: PMID 19482594, 16321621, 15497697
   Note: ISBN:9780071769396

157. oxidation of simvastatin to 6-exomethylene lactone form (MAR12443), EC 1.14.13.-, 1.14.14.1
   H+ + NADPH + O2 + simvastatin lactone form => 2 H2O + NADP+ + 6'-exomethylene-simvastatin-lactone form  (endoplasmic reticulum)
   Genes: CYP2D6 or CYP3A5 or CYP2C8 or CYP3A4
   Evidence: PMID 9321523, 9804052, 1976071, 1971563, 15998357, 9217719, 16388406

158. oxidation of 6-exomethylene simvastatin to 6-beta-hydroxy carboxy simvastatin lactone form (MAR12427), EC 1.14.13.-, 1.14.14.1
   NADPH + 2 O2 + 6'-exomethylene-simvastatin-lactone form => H2O2 + NADP+ + 6'-beta-carboxy-simvastatin-lactone form  (endoplasmic reticulum)
   Genes: CYP2D6 or CYP3A5 or CYP2C8 or CYP3A4
   Evidence: PMID 9321523, 9804052, 1976071, 1971563, 15998357, 9217719, 16388406

159. 6CSMVitr (MAR12914)
   6'-beta-carboxy-simvastatin-lactone form [cytosol] <=> 6'-beta-carboxy-simvastatin-lactone form [endoplasmic reticulum]

160. oxidation of 6-exomethylene simvastatin to 6-beta-hydroxy methyl simvastatin (MAR12436), EC 1.14.13.-, 1.14.14.1
   H+ + H2O + NADPH + O2 + 6'-exomethylene-simvastatin-lactone form => H2O2 + NADP+ + 6'-beta-hydroxy-methyl-simvastatin-lactone form  (endoplasmic reticulum)
   Genes: CYP2D6 or CYP3A5 or CYP2C8 or CYP3A4
   Evidence: PMID 9321523, 9804052, 1976071, 1971563, 15998357, 9217719, 16388406

161. 6HMSMVitr (MAR12917)
   6'-beta-hydroxy-methyl-simvastatin-lactone form [cytosol] <=> 6'-beta-hydroxy-methyl-simvastatin-lactone form [endoplasmic reticulum]

162. SMVACIDitr (MAR13020)
   simvastatin dihydroxy acid form [cytosol] <=> simvastatin dihydroxy acid form [endoplasmic reticulum]

163. glucuronidation of the open acid form of simvastatin (MAR12843), EC 2.4.1.17
   UDP-glucuronate + simvastatin dihydroxy acid form => UDP + simvastatin-acyl-glucuronide  (endoplasmic reticulum)
   Genes: UGT1A1 or UGT1A3
   Evidence: PMID 11950779

164. beta-glucuronidation of simvastatin-acyl-glucuronide to simvastatin dihydroxy acid form (MAR12839), EC 3.2.1.31
   H2O + simvastatin-acyl-glucuronide => glucuronate + H+ + simvastatin dihydroxy acid form  (endoplasmic reticulum)
   Genes: GUSB
   Evidence: PMID 11950779

165. spontaneous conversion of glucuronide to lactone form of simvastatin (MAR12842)
   simvastatin-acyl-glucuronide => glucuronate + simvastatin lactone form  (endoplasmic reticulum)
   Evidence: PMID 11950779

166. efflux of rosuvastatin by BCRP from the enterocytes into lumen (MAR12828)
   ATP [cytosol] + H2O [cytosol] + rosuvastatin [cytosol] => ADP [cytosol] + H+ [cytosol] + Pi [cytosol] + rosuvastatin [extracellular]
   Genes: ABCG2
   Note: https://link.springer.com/chapter/10.1007/978-1-4419-0840-7_2

167. exit of rosuvastatin into hepatic vein (MAR12834)
   rosuvastatin [cytosol] <=> rosuvastatin [extracellular]
   Evidence: PMID 11256847, 14693307

168. RSVitr (MAR13018)
   rosuvastatin [cytosol] <=> rosuvastatin [endoplasmic reticulum]

169. demethylation of rosuvastatin in hepatocytes (MAR12792), EC 1.14.13.-
   H+ + NADPH + O2 + 2 SAH + rosuvastatin => H2O2 + NADP+ + 2 SAM + N-desmethyl-rosuvastatin  (endoplasmic reticulum)
   Genes: CYP2C9 or CYP2C19
   Evidence: PMID 14693307, 11256847, 22108655

170. NDERSVitr (MAR12970)
   N-desmethyl-rosuvastatin [cytosol] <=> N-desmethyl-rosuvastatin [endoplasmic reticulum]

171. glucuronidation of rosuvastatin in hepatocytes (MAR12829)
   2 UDP-glucuronate + rosuvastatin => 2 UDP + rosuvastatin-glucuronide  (endoplasmic reticulum)
   Evidence: PMID 14693307, 11256847, 22108655

172. spontaneous conversion to rosuvastatin-5S-lactone in hepatocytes (MAR12830)
   rosuvastatin-glucuronide => 2 glucuronate + rosuvastatin-5S-lactone  (endoplasmic reticulum)
   Evidence: PMID 14693307, 11256847, 22108655, 11950779, 15801541

173. RSVLACitr (MAR12981)
   rosuvastatin-5S-lactone [cytosol] <=> rosuvastatin-5S-lactone [endoplasmic reticulum]

174. beta-glucuronidase of rosuvastatin-glucuronide in hepatocytes (MAR12833)
   2 H2O + rosuvastatin-glucuronide => 2 glucuronate + 2 H+ + rosuvastatin  (endoplasmic reticulum)
   Evidence: PMID 14693307, 11256847, 22108655, 11950779, 15801541

175. isomerization of pravastatin to 3-alpha-iso-pravastatin in hepatocytes (MAR12382)
   pravastatin => 3-alpha-iso-pravastatin  (cytosol)
   Evidence: PMID 9929499, 1680649, 11192473, 9804052

176. efflux of 3-alpha-iso-pravastatin into bile (MAR12383)
   ATP [cytosol] + H2O [cytosol] + 3-alpha-iso-pravastatin [cytosol] => ADP [cytosol] + H+ [cytosol] + Pi [cytosol] + 3-alpha-iso-pravastatin [extracellular]
   Genes: ABCC2 or ABCB11 or ABCG2
   Evidence: PMID 16714062, 17177112

177. 3-alpha-iso-pravastatin exit into portal blood (MAR12384)
   3-alpha-iso-pravastatin [cytosol] <=> 3-alpha-iso-pravastatin [extracellular]
   Evidence: PMID 11192473

178. 3ISPVSitr (MAR12900)
   3-alpha-iso-pravastatin [endoplasmic reticulum] <=> 3-alpha-iso-pravastatin [cytosol]

179. isomerization of pravastatin to 6-epi-pravastatin in hepatocytes (MAR12430)
   pravastatin => 6-epipravastatin  (cytosol)
   Evidence: PMID 9929499, 1680649, 11192473, 9804052

180. efflux of 6-epipravastatin into bile (MAR12428)
   ATP [cytosol] + H2O [cytosol] + 6-epipravastatin [cytosol] => ADP [cytosol] + H+ [cytosol] + Pi [cytosol] + 6-epipravastatin [extracellular]
   Genes: ABCC2 or ABCB11 or ABCG2
   Evidence: PMID 16714062, 17177112

181. 6-epi-pravastatin exit into portal blood (MAR12429)
   6-epipravastatin [cytosol] <=> 6-epipravastatin [extracellular]
   Evidence: PMID 11192473

182. pravastatin efflux into lumen for excretion into feces (MAR12821)
   ATP [cytosol] + H2O [cytosol] + pravastatin [cytosol] => ADP [cytosol] + H+ [cytosol] + Pi [cytosol] + pravastatin [extracellular]
   Genes: ABCC2 or ABCG2
   Evidence: PMID 17177112
   Rhea 63909, 63908

183. uptake of pravastatin by enterocytes via proton coupled mechanism (MAR12825)
   H+ [extracellular] + pravastatin [extracellular] <=> H+ [cytosol] + pravastatin [cytosol]
   Evidence: PMID 11192473, 1680649, 11192473

184. pravastatin exit into portal blood (MAR12827)
   pravastatin [cytosol] <=> pravastatin [extracellular]
   Evidence: PMID 11192473

185. PVSitr (MAR12979)
   pravastatin [cytosol] <=> pravastatin [endoplasmic reticulum]

186. conversion of pravastatin to 3-alpha-5-beta-dihydroxy pravastatin in entercoytes (MAR12360), EC 1.14.13.-
   H+ + 2 NADPH + 2 O2 + pravastatin => 2 H2O + 2 NADP+ + 3'-alpha,5'beta-dihydroxy-pravastatin / 3'-alpha5'beta6'beta-trihydroxy pravastatin  (endoplasmic reticulum)
   Genes: CYP3A4
   Evidence: PMID 9929499, 1680649, 9804052, 11192473

187. 35DHPVSitr (MAR12889)
   3'-alpha,5'beta-dihydroxy-pravastatin / 3'-alpha5'beta6'beta-trihydroxy pravastatin [endoplasmic reticulum] <=> 3'-alpha,5'beta-dihydroxy-pravastatin / 3'-alpha5'beta6'beta-trihydroxy pravastatin [cytosol]

188. 3-alpha-5-beta-dihydroxy pravastatin exit into portal blood (MAR12361)
   3'-alpha,5'beta-dihydroxy-pravastatin / 3'-alpha5'beta6'beta-trihydroxy pravastatin [cytosol] <=> 3'-alpha,5'beta-dihydroxy-pravastatin / 3'-alpha5'beta6'beta-trihydroxy pravastatin [extracellular]
   Evidence: PMID 11192473

189. oxidation of pravastatin to 3-hydroxy pravastatin in hepatocytes (MAR12375), EC 1.14.13.-, 1.14.13.30
   H+ + NADPH + O2 + pravastatin => H2O + NADP+ + 3'-S-hydroxy-pravastatin  (endoplasmic reticulum)
   Genes: CYP3A4 or CYP4F2 or CYP4F3
   Evidence: PMID 9929499, 1680649, 9804052, 11192473

190. 3HPVSitr (MAR12894)
   3'-S-hydroxy-pravastatin [endoplasmic reticulum] <=> 3'-S-hydroxy-pravastatin [cytosol]

191. efflux of 3-S-hydroxy-pravastatin into bile (MAR12376)
   ATP [cytosol] + H2O [cytosol] + 3'-S-hydroxy-pravastatin [cytosol] => ADP [cytosol] + H+ [cytosol] + Pi [cytosol] + 3'-S-hydroxy-pravastatin [extracellular]
   Genes: ABCC2 or ABCB11 or ABCG2
   Evidence: PMID 16714062, 17177112

192. 3-hydroxy pravastatin exit into portal blood (MAR12377)
   3'-S-hydroxy-pravastatin [cytosol] <=> 3'-S-hydroxy-pravastatin [extracellular]
   Evidence: PMID 11192473

193. 3HPVSCOAhc (MAR12991)
   ATP + CoA + 3'-S-hydroxy-pravastatin => AMP + PPi + 3'-S-hydroxy-pravastatin-CoA  (cytosol)

194. 3HPVSCOAitm (MAR12895)
   3'-S-hydroxy-pravastatin-CoA [mitochondria] <=> 3'-S-hydroxy-pravastatin-CoA [cytosol]

195. 3HPVSCOAitx (MAR12896)
   3'-S-hydroxy-pravastatin-CoA [cytosol] <=> 3'-S-hydroxy-pravastatin-CoA [peroxisome]

196. beta oxidation of 3-S-hydroxy-pravastatin-CoA to tetranor-CoA in hepatocytes, peroxisomes (MAR12372), EC 1.3.3.6, 4.2.1.17, 1.1.1.35, 2.3.1.16
   2 CoA + 2 H2O + 2 NAD+ + O2 + 3'-S-hydroxy-pravastatin-CoA => 2 acetyl-CoA + 2 H+ + 2 H2O2 + 2 NADH + 3'-S-hydroxy-pravastatin-tetranor-CoA  (peroxisome)
   Genes: ACAA1 or EHHADH or HSD17B4 or ACOX1
   Evidence: PMID 1680649

197. oxidation of pravastatin to desacyl pravastatin in hepatocytes (MAR12569), EC 1.14.13.-
   6 H+ + NADPH + 5 SAH + pravastatin => 2 H2O + NADP+ + 5 SAM + desacyl dehydro-pravastatin  (endoplasmic reticulum)
   Genes: CYP3A4
   Evidence: PMID 9929499, 1680649, 9804052, 11192474

198. DSPVSitr (MAR12946)
   desacyl dehydro-pravastatin [endoplasmic reticulum] <=> desacyl dehydro-pravastatin [cytosol]

199. efflux of desacyl dehydro-pravastatin into bile (MAR12570)
   ATP [cytosol] + H2O [cytosol] + desacyl dehydro-pravastatin [cytosol] => ADP [cytosol] + H+ [cytosol] + Pi [cytosol] + desacyl dehydro-pravastatin [extracellular]
   Genes: ABCC2 or ABCB11 or ABCG2
   Evidence: PMID 16714062, 17177112

200. exit of desacyl dehydro-pravastatin into hepatic vein (MAR12571)
   desacyl dehydro-pravastatin [cytosol] <=> desacyl dehydro-pravastatin [extracellular]
   Evidence: PMID 1680649, 11192473, 9804052, 16714062, 18563955

201. glucuronidation of pravastatin in hepatocytes (MAR12822)
   UDP-glucuronate + pravastatin => H+ + UDP + pravastatin glucuronide  (endoplasmic reticulum)
   Evidence: PMID 1680649, 11950779

202. PVSGLUCitr (MAR12980)
   pravastatin glucuronide [endoplasmic reticulum] <=> pravastatin glucuronide [cytosol]

203. efflux of pravastatin glucuronide into bile (MAR12823)
   ATP [cytosol] + H2O [cytosol] + pravastatin glucuronide [cytosol] => ADP [cytosol] + H+ [cytosol] + Pi [cytosol] + pravastatin glucuronide [extracellular]
   Genes: ABCC2 or ABCB11 or ABCG2
   Evidence: PMID 16714062, 17177112

204. exit of pravastatin glucuronide into hepatic vein (MAR12824)
   pravastatin glucuronide [cytosol] <=> pravastatin glucuronide [extracellular]
   Evidence: PMID 1680649, 11192473, 9804052, 16714062, 18563955

205. formation of triol metabolite of pravastatin in hepatocytes (MAR12869), EC 1.14.13.-
   2 H+ + 2 NADPH + 2 O2 + pravastatin => H2O2 + 2 NADP+ + triol metabolite of pravastatin  (endoplasmic reticulum)
   Genes: CYP3A4
   Evidence: PMID 9929499, 1680649, 9804052, 11192474

206. oxidation of triol metabolite to 3-keto-5,6,-dihydroxy-pravastatin in hepatocytes (MAR12406), EC 1.14.13.-
   H+ + NADPH + O2 + triol metabolite of pravastatin => 2 H2O + NADP+ + 3-keto-5,6,-dihydroxy-pravastatin  (endoplasmic reticulum)
   Genes: CYP3A4
   Evidence: PMID 9929499, 1680649, 9804052, 11192474

207. 56DHPVSitr (MAR12908)
   3-keto-5,6,-dihydroxy-pravastatin [endoplasmic reticulum] <=> 3-keto-5,6,-dihydroxy-pravastatin [cytosol]

208. efflux of 3-keto-5,6,-dihydroxy-pravastatin into bile (MAR12407)
   ATP [cytosol] + H2O [cytosol] + 3-keto-5,6,-dihydroxy-pravastatin [cytosol] => ADP [cytosol] + H+ [cytosol] + Pi [cytosol] + 3-keto-5,6,-dihydroxy-pravastatin [extracellular]
   Genes: ABCC2 or ABCB11 or ABCG2
   Evidence: PMID 16714062, 17177112

209. exit of 3-keto-5,6,-dihydroxy-pravastatin into hepatic vein (MAR12408)
   3-keto-5,6,-dihydroxy-pravastatin [cytosol] <=> 3-keto-5,6,-dihydroxy-pravastatin [extracellular]
   Evidence: PMID 1680649, 11192473, 9804052, 16714062, 18563955

210. TRIPVSitr (MAR13019)
   triol metabolite of pravastatin [endoplasmic reticulum] <=> triol metabolite of pravastatin [cytosol]

211. efflux of triol metabolite of pravastatin into bile (MAR12870)
   ATP [cytosol] + H2O [cytosol] + triol metabolite of pravastatin [cytosol] => ADP [cytosol] + H+ [cytosol] + Pi [cytosol] + triol metabolite of pravastatin [extracellular]
   Genes: ABCC2 or ABCB11 or ABCG2
   Evidence: PMID 16714062, 17177112

212. exit of triol metabolite of pravastatin into hepatic vein (MAR12871)
   triol metabolite of pravastatin [cytosol] <=> triol metabolite of pravastatin [extracellular]
   Evidence: PMID 1680649, 11192473, 9804052, 16714062, 18563955

213. efflux of pitavastatin by BCRP from the enterocytes into lumen (MAR12811)
   ATP [cytosol] + H2O [cytosol] + pitavastatin [cytosol] => ADP [cytosol] + H+ [cytosol] + Pi [cytosol] + pitavastatin [extracellular]
   Genes: ABCG2
   Note: https://link.springer.com/chapter/10.1007/978-1-4419-0840-7_2

214. efflux of pitavastatin from enterocytes into portal blood (MAR12819)
   pitavastatin [cytosol] <=> pitavastatin [extracellular]
   Evidence: PMID 17721009, 17657716, 17086094

215. PTVSTitr (MAR13021)
   pitavastatin [cytosol] <=> pitavastatin [endoplasmic reticulum]

216. glucuronidation of pitavastatin in hepatocytes (MAR12812), EC 2.4.1.17
   2 UDP-glucuronate + pitavastatin => 2 UDP + pitavastatin-glucuronide  (endoplasmic reticulum)
   Genes: UGT1A6 or UGT2B7 or UGT1A1 or UGT1A3 or UGT1A4
   Evidence: PMID 12519692, 15801541, 11950779

217. spontaneous conversion of glucuronide to lactone form of pitavastatin in hepatocytes (MAR12813)
   pitavastatin-glucuronide => 2 glucuronate + pitavastatin-lactone  (endoplasmic reticulum)
   Evidence: PMID 12519692, 15801541, 11950779

218. hydrolysis of latone to free acid form of pitavastatin in hepatocytes (MAR12818), EC 3.1.1.2
   2 H2O + pitavastatin-lactone => 2 H+ + pitavastatin  (endoplasmic reticulum)
   Genes: PON3
   Evidence: PMID 12519692, 15801541, 11950779

219. oxidation of pitavastatin to pitavastatin-M13 in hepatocytes (MAR12815), EC 1.14.13.-, 1.14.14.1
   H+ + NADPH + 2 O2 + pitavastatin => H2O2 + NADP+ + pitavastatin-M13  (endoplasmic reticulum)
   Genes: CYP2C9 or CYP2C8
   Evidence: PMID 12519692, 10077432

220. PTVSTM13itr (MAR12975)
   pitavastatin-M13 [endoplasmic reticulum] <=> pitavastatin-M13 [cytosol]

221. PTVSTM13te (MAR12976)
   pitavastatin-M13 [cytosol] <=> pitavastatin-M13 [extracellular]

222. oxidation of pitavastatin to pitavastatin-M3 in hepatocytes (MAR12817), EC 1.14.13.-
   O2 + pitavastatin => 2 H2O + pitavastatin-M3  (endoplasmic reticulum)
   Genes: CYP3A4
   Evidence: PMID 12519692, 10077432

223. PTVSTM3itr (MAR12978)
   pitavastatin-M3 [cytosol] <=> pitavastatin-M3 [endoplasmic reticulum]

224. PTVSTLACitr (MAR12974)
   pitavastatin-lactone [endoplasmic reticulum] <=> pitavastatin-lactone [cytosol]

225. exit of pravastatin-lactone into hepatic vein (MAR12814)
   pitavastatin-lactone [cytosol] <=> pitavastatin-lactone [extracellular]
   Evidence: PMID 12519692, 22356292

226. efflux of fluvastatin into bile for excretion into faeces (MAR12725)
   ATP [cytosol] + H2O [cytosol] + fluvastatin [cytosol] => ADP [cytosol] + H+ [cytosol] + Pi [cytosol] + fluvastatin [extracellular]
   Evidence: PMID 16046661, 16026004, 11368292
   Note: ISBN:9780071769396

227. efflux of fluvastatin from enterocytes into portal blood (MAR12726)
   fluvastatin [cytosol] <=> fluvastatin [extracellular]
   Evidence: PMID 11368292

228. threo isomer formation of fluvastatin (MAR12854)
   fluvastatin => threo-isomer of fluvastain  (cytosol)
   Evidence: PMID 8104114

229. exit of threo-isomer of fluvastain into hepatic vein for excretion in urine (MAR12855)
   threo-isomer of fluvastain [cytosol] <=> threo-isomer of fluvastain [extracellular]
   Evidence: PMID 8104114, 11368292

230. FVSitx (MAR12948)
   fluvastatin [cytosol] <=> fluvastatin [peroxisome]

231. formation of deoxy-fluvastatin-dinor (MAR12562), EC 1.3.3.6, 4.2.1.17, 1.1.1.35, 2.3.1.16
   CoA + H2O + NAD+ + fluvastatin => acetyl-CoA + H+ + H2O2 + NADH + deoxy-fluvastatin-dinor  (peroxisome)
   Genes: ACAA1 or EHHADH or HSD17B4 or ACOX1
   Evidence: PMID 9804052, 8104114

232. DEOXFVSitx (MAR12944)
   deoxy-fluvastatin-dinor [cytosol] <=> deoxy-fluvastatin-dinor [peroxisome]

233. FVSCOAhc (MAR12994)
   ATP + CoA + fluvastatin => AMP + PPi + fluvastatin-CoA form  (cytosol)

234. FVSCOAitx (MAR12949)
   fluvastatin-CoA form [cytosol] <=> fluvastatin-CoA form [peroxisome]

235. beta oxidation (4 cycles) & CYP oxidation of fluvastatin-CoA to des-isoproylpropionic-acid-fluvastatin-CoA in hepatocytes (MAR12808), EC 1.3.3.6, 4.2.1.17, 1.1.1.35, 2.3.1.16, 1.14.13.-
   4 CoA + 2 H2O + 4 NAD+ + NADPH + 2 O2 + fluvastatin-CoA form => 4 acetyl-CoA + 3 H+ + 2 H2O2 + 4 NADH + NADP+ + des-isoproylpropionic-acid-fluvastatin-CoA  (peroxisome)
   Genes: ACAA1 or EHHADH or HSD17B4 or CYP2C9 or ACOX1
   Evidence: PMID 9804052, 8104114

236. PROFVSCOAitx (MAR12973)
   des-isoproylpropionic-acid-fluvastatin-CoA [peroxisome] <=> des-isoproylpropionic-acid-fluvastatin-CoA [cytosol]

237. thioesterase/ hydrolase for release of des-isoproylpropionic-acid-fluvastatin in hepatocytes (MAR12809)
   H2O + 2 SAM + des-isoproylpropionic-acid-fluvastatin-CoA => CoA + 2 H+ + 2 SAH + des-isoproylpropionic-acid-fluvastatin  (cytosol)
   Evidence: PMID 9804052, 8104114

238. exit of des-isoproylpropionic-acid-fluvastatin into hepatic vein (MAR12810)
   des-isoproylpropionic-acid-fluvastatin [cytosol] <=> des-isoproylpropionic-acid-fluvastatin [extracellular]
   Evidence: PMID 8104114, 11368292

239. FVSitr (MAR13023)
   fluvastatin [cytosol] <=> fluvastatin [endoplasmic reticulum]

240. oxidation of fluvastatin to 5-hydroxy-fluvastatin in hepatocytes (MAR12414), EC 1.14.13.-, 1.14.14.1
   H+ + NADPH + O2 + fluvastatin => H2O + NADP+ + 5-hydroxy-fluvastatin  (endoplasmic reticulum)
   Genes: CYP2D6 or CYP2C9 or CYP2C8 or CYP3A4
   Evidence: PMID 10064574, 11368292, 8104114, 9804052

241. glucuronidation of 5-hydroxy-fluvastatin (MAR12412)
   UDP-glucuronate + 5-hydroxy-fluvastatin => H+ + UDP + 5-hydroxy-fluvastatin-glucuronide  (endoplasmic reticulum)
   Evidence: PMID 8104114

242. 5OHFVSGLUitr (MAR12911)
   5-hydroxy-fluvastatin-glucuronide [cytosol] <=> 5-hydroxy-fluvastatin-glucuronide [endoplasmic reticulum]

243. glucuronidation of 6-hydroxy-fluvastatin (MAR12444)
   UDP-glucuronate + 5-hydroxy-fluvastatin => H+ + UDP + 6-hydroxy-fluvastatin-glucuronide  (endoplasmic reticulum)
   Evidence: PMID 8104114

244. 6OHFVSGLUitr (MAR12922)
   6-hydroxy-fluvastatin-glucuronide [cytosol] <=> 6-hydroxy-fluvastatin-glucuronide [endoplasmic reticulum]

245. 5OHFVSitr (MAR12910)
   5-hydroxy-fluvastatin [endoplasmic reticulum] <=> 5-hydroxy-fluvastatin [cytosol]

246. efflux of 5-hydroxy-fluvastatin into bile for excretion into faeces (MAR12415)
   ATP [cytosol] + H2O [cytosol] + 5-hydroxy-fluvastatin [cytosol] => ADP [cytosol] + H+ [cytosol] + Pi [cytosol] + 5-hydroxy-fluvastatin [extracellular]
   Evidence: PMID 16046661, 16026004, 11368292
   Note: ISBN:9780071769396

247. oxidation of fluvastatin to 6-hydroxy-fluvastatin in hepatocytes (MAR12446), EC 1.14.13.-
   H+ + NADPH + O2 + fluvastatin => H2O + NADP+ + 6-hydroxy-fluvastatin  (endoplasmic reticulum)
   Genes: CYP2C9
   Evidence: PMID 10064574, 11368292, 8104114, 9804052

248. 6OHFVSitr (MAR12921)
   6-hydroxy-fluvastatin [cytosol] <=> 6-hydroxy-fluvastatin [endoplasmic reticulum]

249. oxidation of fluvastatin to N-desisopropyl-fluvastatin in hepatocytes (MAR12564), EC 1.14.13.-
   4 H+ + NADPH + O2 + 3 SAH + fluvastatin => H2O2 + NADP+ + 3 SAM + N-desisopropyl-fluvastatin  (endoplasmic reticulum)
   Genes: CYP2C9
   Evidence: PMID 10064574, 11368292, 8104114, 9804052

250. DESFVSitr (MAR12945)
   N-desisopropyl-fluvastatin [cytosol] <=> N-desisopropyl-fluvastatin [endoplasmic reticulum]

251. glucuronidation of fluvastatin (MAR12720)
   UDP-glucuronate + fluvastatin => H+ + UDP + fluvstatin-glucuronide  (endoplasmic reticulum)
   Evidence: PMID 15801541, 11950779, 8104114

252. spontaneous conversion of glucuronide to trans-lactone-fluvastatin in hepatocytes (MAR12857)
   fluvstatin-glucuronide => glucuronate + trans-lactone-fluvastatin  (endoplasmic reticulum)
   Evidence: PMID 15801541, 11950779, 8104114

253. hydrolysis of lactone to fluvastatin in hepatocytes (MAR12724)
   H2O + trans-lactone-fluvastatin => fluvastatin  (endoplasmic reticulum)
   Evidence: PMID 15801541, 11950779, 8104114

254. TLACFVSitr (MAR12984)
   trans-lactone-fluvastatin [endoplasmic reticulum] <=> trans-lactone-fluvastatin [cytosol]

255. exit of trans-lactone-fluvastatin into hepatic vein for excretion in urine (MAR12858)
   trans-lactone-fluvastatin [cytosol] <=> trans-lactone-fluvastatin [extracellular]
   Evidence: PMID 8104114, 11368292

256. efflux of cerivastatin by P-gp or BCRP from the enterocytes into lumen (MAR12537), EC 3.6.3.44
   ATP [cytosol] + H2O [cytosol] + cerivastatin [cytosol] => ADP [cytosol] + H+ [cytosol] + Pi [cytosol] + cerivastatin [extracellular]
   Genes: ABCB1 or ABCG2
   Evidence: PMID 20103563

257. cerivastatin uptake by hepatocytes by active transport (MAR12536)
   ATP [cytosol] + H2O [cytosol] + cerivastatin [extracellular] => ADP [cytosol] + H+ [cytosol] + Pi [cytosol] + cerivastatin [cytosol]
   Evidence: PMID 10976657

258. cerivastatin uptake by enterocytes (MAR12550)
   cerivastatin [extracellular] <=> cerivastatin [cytosol]
   Evidence: PMID 10976657

259. CRVSitr (MAR12939)
   cerivastatin [cytosol] <=> cerivastatin [endoplasmic reticulum]

260. demethylation of cerivastatin to M1 in hepatocytes (MAR12539), EC 1.14.14.1, 1.14.13.-
   2 H+ + NADPH + O2 + SAH + cerivastatin => H2O2 + NADP+ + SAM + cerivastatin-M1  (endoplasmic reticulum)
   Genes: CYP2C8 or CYP3A4
   Evidence: PMID 12433802, 9172950, 10976657, 20739906, 9804052, 11129127

261. hydroxylation of cerivastatin-M1 to M24 in hepatocytes (MAR12533), EC 1.14.14.1, 1.14.13.-
   H+ + NADPH + O2 + cerivastatin-M1 => H2O + NADP+ + cerivastatin-M24  (endoplasmic reticulum)
   Genes: CYP2C8 or CYP3A4
   Evidence: PMID 10976657, 12433802, 9172950, 10976657, 20739906, 9804052, 11129127

262. CRVSM24itr (MAR12941)
   cerivastatin-M24 [endoplasmic reticulum] <=> cerivastatin-M24 [cytosol]

263. efflux of cerivastatin-M24 into bile (MAR12547)
   ATP [cytosol] + H2O [cytosol] + cerivastatin-M24 [cytosol] => ADP [cytosol] + H+ [cytosol] + Pi [cytosol] + cerivastatin-M24 [extracellular]
   Genes: ABCG2
   Note: https://link.springer.com/chapter/10.1007/978-1-4419-0840-7_2

264. exit of cerivastatin-M24 into hepatic vein (MAR12548)
   cerivastatin-M24 [cytosol] <=> cerivastatin-M24 [extracellular]
   Evidence: PMID 10976657

265. glucuronidation of cerivastatin-M1 (MAR12557), EC 2.4.1.17
   UDP-glucuronate + cerivastatin-M1 => H+ + UDP + cerivastatin-M1-glucuronide  (endoplasmic reticulum)
   Genes: UGT1A1 or UGT1A3
   Evidence: PMID 9172950, 11950779, 15801541

266. beta-glucuronidase of cerivastatin-M1-glucuronide to M1 form (MAR12540), EC 3.2.1.31
   H2O + cerivastatin-M1-glucuronide => glucuronate + cerivastatin-M1  (endoplasmic reticulum)
   Genes: GUSB
   Evidence: PMID 9172950, 11950779, 15801541

267. spontaneous conversion of glucuronide to cerivastatin-M22 in hepatocytes (MAR12542)
   SAM + cerivastatin-M1-glucuronide => glucuronate + H+ + SAH + cerivastatin-M22  (endoplasmic reticulum)
   Evidence: PMID 9172950, 11950779, 15801541

268. CRVSM22itr (MAR12940)
   cerivastatin-M22 [endoplasmic reticulum] <=> cerivastatin-M22 [cytosol]

269. de-lactonization of cerivastatin-M22 to cerivastatin-M1 in hepatocytes (MAR12538)
   H+ + H2O + SAH + cerivastatin-M22 => SAM + cerivastatin-M1  (cytosol)
   Evidence: PMID 9172950, 11950779, 15801541

270. exit of cerivastatin-M1 into hepatic vein (MAR12534)
   cerivastatin-M1 [cytosol] <=> cerivastatin-M1 [extracellular]
   Evidence: PMID 10976657

271. efflux of cerivastatin-M1 into bile (MAR12541)
   ATP [cytosol] + H2O [cytosol] + cerivastatin-M1 [cytosol] => ADP [cytosol] + H+ [cytosol] + Pi [cytosol] + cerivastatin-M1 [extracellular]
   Genes: ABCG2
   Note: https://link.springer.com/chapter/10.1007/978-1-4419-0840-7_2

272. hydroxylation of cerivastatin to M23 in hepatocytes (MAR12543), EC 1.14.14.1
   H+ + NADPH + O2 + cerivastatin => H2O + NADP+ + cerivastatin-M23  (endoplasmic reticulum)
   Genes: CYP2C8
   Evidence: PMID 12433802, 9172950, 10976657, 20739906, 9804052, 11129127

273. demethylation of cerivastatin-M23 to M24 in hepatocytes (MAR12535), EC 1.14.14.1, 1.14.13.-
   2 H+ + NADPH + O2 + SAH + cerivastatin-M23 => H2O2 + NADP+ + SAM + cerivastatin-M24  (endoplasmic reticulum)
   Genes: CYP2C8 or CYP3A4
   Evidence: PMID 10976657, 12433802, 9172950, 10976657, 20739906, 9804052, 11129127

274. glucuronidation of cerivastatin-M23 (MAR12558), EC 2.4.1.17
   UDP-glucuronate + cerivastatin-M23 => H+ + UDP + cerivastatin-M23-glucuronide  (endoplasmic reticulum)
   Genes: UGT1A1 or UGT1A3
   Evidence: PMID 9172950, 11950779, 15801541

275. beta-glucuronidase of cerivastatin-M23-glucuronide to M23 form (MAR12544), EC 3.2.1.31
   H2O + cerivastatin-M23-glucuronide => glucuronate + cerivastatin-M23  (endoplasmic reticulum)
   Genes: GUSB
   Evidence: PMID 9172950, 11950779, 15801541

276. spontaneous conversion of glucuronide to cerivastatin-M31 in hepatocytes (MAR12549)
   SAM + cerivastatin-M23-glucuronide => glucuronate + H+ + SAH + cerivastatin-M31  (endoplasmic reticulum)
   Evidence: PMID 9172950, 11950779, 15801541

277. CRVSM31itr (MAR12942)
   cerivastatin-M31 [cytosol] <=> cerivastatin-M31 [endoplasmic reticulum]

278. conversion of lactone to acid form of atorvastatin in hepatocytes (MAR12511), EC 3.1.1.2
   H2O + atorvastatin-lactone => H+ + atorvastatin-acid  (cytosol)
   Genes: PON3
   Evidence: PMID 11038166, 14531725, 11950779

279. uptake of atorvastatin by enterocytes by MCT1 (MAR12509)
   H+ [extracellular] + atorvastatin-acid [extracellular] <=> H+ [cytosol] + atorvastatin-acid [cytosol]
   Genes: SLC16A1
   Evidence: PMID 10751037, 14695265, 9639576

280. passive diffusion of atorvastatin into enterocytes (MAR12513)
   atorvastatin-acid [extracellular] <=> atorvastatin-acid [cytosol]
   Evidence: PMID 21710988, 14531725

281. efflux of atorvastatin acid by P-gp from the enterocytes into lumen (MAR12514), EC 3.6.3.44
   ATP [cytosol] + H2O [cytosol] + atorvastatin-acid [cytosol] => ADP [cytosol] + H+ [cytosol] + Pi [cytosol] + atorvastatin-acid [extracellular]
   Genes: ABCB1
   Evidence: PMID 10751037, 15616150

282. lactonization of atorvastatin in hepatocytes (MAR12520)
   ATP + atorvastatin-acid => AMP + PPi + atorvastatin-lactone  (cytosol)
   Evidence: PMID 11038166, 14531725, 11950779

283. passive diffusion of atorvastatin lactone into hepatocytes (MAR12522)
   atorvastatin-lactone [extracellular] <=> atorvastatin-lactone [cytosol]
   Evidence: PMID 21710988, 14531725

284. efflux of atorvastatin lactone by P-gp from the enterocytes into lumen (MAR12523), EC 3.6.3.44
   ATP [cytosol] + H2O [cytosol] + atorvastatin-lactone [cytosol] => ADP [cytosol] + H+ [cytosol] + Pi [cytosol] + atorvastatin-lactone [extracellular]
   Genes: ABCB1
   Evidence: PMID 15616150

285. ATVLACitr (MAR13010)
   atorvastatin-lactone [cytosol] <=> atorvastatin-lactone [endoplasmic reticulum]

286. oxidation of atorvastatin lactone to 2-hydroxy-atorvastatin-lactone in hepatocytes (MAR12349), EC 1.14.13.-, 1.14.14.1
   H+ + NADPH + O2 + atorvastatin-lactone => H2O + NADP+ + 2-hydroxy-atorvastatin-lactone / ortho-hydroxy-atorvastatin lactone  (endoplasmic reticulum)
   Genes: CYP3A5 or CYP3A4
   Evidence: PMID 14531725, 9804052, 12036392, 15998357, 16388406, 18720283

287. glucuronidation of 2-hydroxy-atorvastatin-lactone in hepatocytes (MAR12347), EC 2.4.1.17
   UDP-glucuronate + 2-hydroxy-atorvastatin-lactone / ortho-hydroxy-atorvastatin lactone => H+ + UDP + 2-hydroxy-atorvastatin-lactone-glucuronide  (endoplasmic reticulum)
   Genes: UGT1A3 or UGT1A4
   Evidence: PMID 17470524, 16258024